One subsystem of Lactobacillus rhamnosus strain HCT70 (Tjmoutinho/Lactobacillus), a genome-scale metabolic model of Lacticaseibacillus rhamnosus: 3 reactions and 6 genes.
The model file names no subsystems; reactions are grouped by the subsystem or pathway that their identifiers have in BiGG, VMH, KEGG or MetaCyc, so a group may be only a fragment of its pathway.

1. ATP:D-fructose-6-phosphate 1-phosphotransferase, EC 2.7.1.11
   ATP + D-fructose-6-phosphate <=> ADP + H+ + D-fructose-1,6-bisphosphate  (cytosol)
   Genes: 47715_._207_._peg_._1340 or 47715_._207_._peg_._1753

2. D-Fructose-1,6-bisphosphate 1-phosphohydrolase, EC 3.1.3.11
   H2O + D-fructose-1,6-bisphosphate => Phosphate + D-fructose-6-phosphate  (cytosol)
   Genes: 47715_._207_._peg_._102 or 47715_._207_._peg_._1754

3. D-fructose-1,6-bisphosphate D-glyceraldehyde-3-phosphate-lyase (glycerone-phosphate-forming), EC 4.1.2.13
   D-fructose-1,6-bisphosphate <=> Glycerone-phosphate + Glyceraldehyde3-phosphate  (cytosol)
   Genes: 47715_._207_._peg_._337 or 47715_._207_._peg_._9

Subsystem: Methane metabolism